iJO1366_updated_v1 (auz107/DS_Lab): Valine, Leucine, and Isoleucine Metabolism
Organism: Escherichia coli str. K-12 substr. MG1655
16 reactions and 15 genes.

1. dihydroxy-acid dehydratase (2,3-dihydroxy-3-methylbutanoate) (DHAD1), EC 4.2.1.9
   (R)-2,3-Dihydroxy-3-methylbutanoate => 3-Methyl-2-oxobutanoate + H2O  (cytoplasm)
   Genes: ilvD

2. 2-isopropylmalate synthase (IPPS), EC 4.1.3.12
   3-Methyl-2-oxobutanoate + Acetyl-CoA + H2O => 3-Carboxy-3-hydroxy-4-methylpentanoate + CoA + H+  (cytoplasm)
   Genes: leuA

3. 2-isopropylmalate hydratase (IPPMIb), EC 4.2.1.33
   2-Isopropylmaleate + H2O <=> 3-Carboxy-3-hydroxy-4-methylpentanoate  (cytoplasm)
   Genes: leuD and leuC

4. valine transaminase (VALTA), EC 2.6.1.42
   2-Oxoglutarate + L-Valine <=> 3-Methyl-2-oxobutanoate + L-Glutamate  (cytoplasm)
   Genes: ilvE

5. Valine-pyruvate aminotransferase (VPAMTr), EC 2.6.1.66
   3-Methyl-2-oxobutanoate + L-Alanine <=> Pyruvate + L-Valine  (cytoplasm)
   Genes: avtA

6. 2-aceto-2-hydroxybutanoate synthase (ACHBS), EC 2.2.1.6
   2-Oxobutanoate + H+ + Pyruvate => (S)-2-Aceto-2-hydroxybutanoate + CO2  (cytoplasm)
   Genes: (ilvN and ilvB) or (ilvI and ilvH)

7. ketol-acid reductoisomerase (2-Acetolactate) (KARA2), EC 1.1.1.86
   (S)-2-Aceto-2-hydroxybutanoate + H+ + NADPH <=> (R)-2,3-Dihydroxy-3-methylpentanoate + NADP+  (cytoplasm)
   Genes: ilvC

8. Dihydroxy-acid dehydratase (2,3-dihydroxy-3-methylpentanoate) (DHAD2), EC 4.2.1.9
   (R)-2,3-Dihydroxy-3-methylpentanoate => (S)-3-Methyl-2-oxopentanoate + H2O  (cytoplasm)
   Genes: ilvD

9. isoleucine transaminase (ILETA), EC 2.6.1.42
   2-Oxoglutarate + L-Isoleucine <=> (S)-3-Methyl-2-oxopentanoate + L-Glutamate  (cytoplasm)
   Genes: ilvE

10. leucine transaminase (irreversible) (LEUTAi), EC 2.6.1.42
   4-Methyl-2-oxopentanoate + L-Glutamate => 2-Oxoglutarate + L-Leucine  (cytoplasm)
   Genes: ilvE or tyrB

11. acetolactate synthase (ACLS), EC 4.1.3.18
   H+ + 2 Pyruvate => (S)-2-Acetolactate + CO2  (cytoplasm)
   Genes: (ilvN and ilvB) or (ilvI and ilvH)

12. ketol-acid reductoisomerase (2,3-dihydroxy-3-methylbutanoate) (KARA1), EC 1.1.1.86
   (R)-2,3-Dihydroxy-3-methylbutanoate + NADP+ <=> (S)-2-Acetolactate + H+ + NADPH  (cytoplasm)
   Genes: ilvC

13. 3-isopropylmalate dehydrogenase (IPMD), EC 1.1.1.85
   3-Carboxy-2-hydroxy-4-methylpentanoate + NAD+ => 3-Carboxy-4-methyl-2-oxopentanoate + H+ + NADH  (cytoplasm)
   Genes: leuB

14. 2-Oxo-4-methyl-3-carboxypentanoate decarboxylation (OMCDC), EC 1.1.1.85
   3-Carboxy-4-methyl-2-oxopentanoate + H+ => 4-Methyl-2-oxopentanoate + CO2  (cytoplasm)
   Genes: none (spontaneous)

15. 3-isopropylmalate dehydratase (IPPMIa), EC 4.2.1.33
   3-Carboxy-2-hydroxy-4-methylpentanoate <=> 2-Isopropylmaleate + H2O  (cytoplasm)
   Genes: leuD and leuC

16. L-threonine deaminase (THRD_L), EC 4.3.1.19
   L-Threonine => 2-Oxobutanoate + Ammonium  (cytoplasm)
   Genes: tdcB or ilvA

Genes: ilvN, ilvB, ilvI, ilvH, ilvD, ilvE, leuB, leuD, leuC, leuA, ilvC, tyrB, tdcB, ilvA, avtA